One subsystem of AGORA2 Escherichia coli DEC10E, a genome-scale metabolic model of Escherichia coli DEC10E, version 2.01: 6 reactions and 5 genes.

1. CMP-N-acetylneuraminate:alpha-N-acetylneuraminyl-2,3-beta-D-galactoside alpha-2,8-N-acetylneuraminyltransferase
   CMP-N-acetyl-beta-neuraminate(2-) + alpha-N-acetylneuraminosyl-(2->3)-beta-D-galactosyl-(1->4)-beta-D-glucosylceramide(1-) ⇌ CMP + GD3 + H+  (cytosol)
   Genes: BE83_RS21215

2. CMP-N-acetylneuraminate:alpha-N-acetylneuraminyl-2,3-beta-D-galactoside alpha-2,8-N-acetylneuraminyltransferase
   alpha-N-Acetylneuraminyl-2,3-beta-D-galactosyl-R + CMP-N-acetyl-beta-neuraminate(2-) ⇌ alpha-N-Acetylneuraminyl-2,8-alpha-N-acetylneuraminyl-2,3-beta-D- galactosyl-R + CMP + H+  (cytosol)
   Genes: BE83_RS21215

3. Acylneuraminyl hydrolase
   N-acetylneuraminate + GT1b ⇌ GQ1 + H2O  (cytosol)
   Genes: WP_000871517.1

4. Acylneuraminyl hydrolase
   N-acetylneuraminate + D-galactosyl-N-acylsphingosine + H+ ⇌ N-Acetylneuraminyl-Galactosylceramide + H2O  (cytosol)
   Genes: WP_000871517.1

5. D-Galactosyl-N-acetyl-D-galactosaminyl-(N-acetylneuraminyl)-D- galactosyl-D-glucosylceramide galactohydrolase
   ganglioside GM1 + H2O ⇌ N-Acetyl-D-galactosaminyl-1,4-beta-N-acetylneuraminyl-2,3-alpha-D- galactosyl-1,4-beta-D-glucosylceramide + D-Galactose  (cytosol)
   Genes: BE83_RS21575

6. UDP-alpha-D-galactose:D-galactosyl-(1->4)-beta-D-glucosyl-R 3-beta-galactosyltransferase
   D-Galactosyl-1,4-beta-D-glucosyl-R + UDP-D-galactose(2-) ⇌ D-Galactosyl-1,3-beta-D-galactosyl-1,4-beta-D-glucosyl-R + H+ + UDP  (cytosol)
   Genes: BE83_RS22415 or WP_000139654.1

Genes: BE83_RS21215, WP_000871517.1, BE83_RS21575, BE83_RS22415, WP_000139654.1

Subsystem: N-glycan degradation